One subsystem of KBase model GCF_000208385.1, a genome-scale metabolic model of Parasphaerochaeta coccoides DSM 17374: 7 reactions and 4 genes.
The model file names no subsystems; reactions are grouped by the subsystem or pathway that their identifiers have in BiGG, VMH, KEGG or MetaCyc, so a group may be only a fragment of its pathway.

- L-2-Amino-6-oxopimelate → H2O + H+ + tetrahydrodipicolinate in the cytosol. rxn03012 (EC 3.5.99.-), no gene assigned. KEGG R04336.
- ATP + meso-2,6-Diaminopimelate + UDP-N-acetylmuramoyl-L-alanyl-D-glutamate → ADP + Phosphate + H+ + UDP-N-acetylmuramoyl-L-alanyl-D-gamma-glutamyl-meso-2-6-diaminopimelate in the cytosol. UDP-N-acetylmuramoyl-L-alanyl-D-glutamate:(L)-meso-2,6-diaminoheptanedioate gamma-ligase (ADP-forming) (EC 6.3.2.13), encoded by SPICO_RS04695. KEGG R02788.
- ATP + Ala-Ala + UDP-N-acetylmuramoyl-L-alanyl-D-gamma-glutamyl-meso-2-6-diaminopimelate → ADP + Phosphate + H+ + UDP-N-acetylmuramoyl-L-alanyl-D-glutamyl-6-carboxy-L-lysyl-D-alanyl- D-alanine in the cytosol. UDP-N-acetylmuramoyl-L-alanyl-D-glutamyl-meso-2,6-diaminoheptanedioate:D-alanyl-D-alanine ligase(ADP-forming) (EC 6.3.2.10, 6.3.2.15), no gene assigned. KEGG R04617.
- H+ + meso-2,6-Diaminopimelate → CO2 + L-Lysine in the cytosol. meso-2,6-diaminoheptanedioate carboxy-lyase (L-lysine-forming) (EC 4.1.1.20), encoded by SPICO_RS03990. KEGG R00451.
- H2O + N-Succinyl-L-2,6-diaminopimelate ⇌ Succinate + LL-2,6-Diaminopimelate in the cytosol. N-Succinyl-LL-2,6-diaminoheptanedioate amidohydrolase (EC 3.5.1.18), encoded by SPICO_RS01175. KEGG R02734.
- 2-Oxoglutarate + LL-2,6-Diaminopimelate → H2O + L-Glutamate + H+ + tetrahydrodipicolinate in the cytosol. LL-2,6-diaminoheptanedioate:2-oxoglutarate aminotransferase (EC 2.6.1.83), encoded by SPICO_RS03995. KEGG R07613.
- NADPH + H+ + Dihydrodipicolinate → NADP + tetrahydrodipicolinate in the cytosol. 2,3,4,5-Tetrahydrodipicolinate:NADP+ oxidoreductase (EC 1.3.1.26), no gene assigned. KEGG R04199.

Genes: SPICO_RS04695, SPICO_RS03990, SPICO_RS03995, SPICO_RS01175

Subsystem: Lysine biosynthesis